One subsystem of AGORA2 Streptococcus pneumoniae INV104, a genome-scale metabolic model of Streptococcus pneumoniae INV104, version 2.01: 53 reactions and 24 genes.

- AMP + ATP ⇌ 2 ADP in the cytosol. Adenylate Kinase (EC 2.7.4.3), encoded by 869269.3.250_17.peg.
- AMP + triphosphate(5-) ⇌ ADP + Diphosphate in the cytosol. adenylate kinase (Inorganic triphosphate) (EC 2.7.4.3), encoded by INV104_RS01140.
- AMP + GTP ⇌ ADP + GDP in the cytosol. Adentylate Kinase (GTP) (EC 2.7.4.10, 2.7.4.4), encoded by 869269.3.250_17.peg.
- ATP → 3,5-cyclic AMP(1-) + Diphosphate in the cytosol. Adenylate Cyclase (EC 4.6.1.1), encoded by INV104_RS05485 or INV104_RS05485.
- ADPribose + H2O → AMP + 2 H+ + alpha-D-Ribose 5-phosphate in the cytosol. ADPribose Diphosphatase (EC 3.6.1.13), encoded by INV104_RS04970.
- H2O + adenosine 3,5-bismonophosphate(4-) → AMP + phosphate in the cytosol. 3, 5-Bisphosphate Nucleotidase (EC 3.1.3.7, 3.1.3.97), no gene assigned.
- ATP + Cytidine → ADP + CMP + H+ in the cytosol. ATPcytidine 5-Phosphotransferase (EC 2.7.1.213, 2.7.1.48), encoded by INV104_RS06010.
- Cytidine + GTP → CMP + GDP + H+ in the cytosol. cytidine kinase (GTP) (EC 2.7.1.213, 2.7.1.48), encoded by INV104_RS06010.
- ATP + CMP ⇌ ADP + CDP in the cytosol. Cytidylate Kinase (CMP) (EC 2.7.4.14, 2.7.4.25), encoded by INV104_RS07860.
- AMP + CTP ⇌ ADP + CDP in the cytosol. adenylate kinase (CTP), encoded by 869269.3.250_17.peg.
- ATP + CDP ⇌ ADP + CTP in the cytosol. Nucleoside-Diphosphate Kinase (ATP:CDP) (EC 2.7.4.6), encoded by INV104_RS09755.
- CTP + Reduced thioredoxin → dCTP + H2O + Oxidized thioredoxin in the cytosol. ribonucleoside-triphosphate reductase (CTP) (EC 1.17.4.2), encoded by INV104_RS01005.
- AMP + dCTP ⇌ ADP + dCDP in the cytosol. adenylate kinase (dCTP), encoded by 869269.3.250_17.peg.
- ATP + dCMP ⇌ ADP + dCDP in the cytosol. Cytidylate Kinase (dCMP) (EC 2.7.4.13, 2.7.4.14, 2.7.4.25), encoded by INV104_RS07860.
- ATP + dCDP ⇌ ADP + dCTP in the cytosol. Nucleoside-Diphosphate Kinase (ATP:dCDP) (EC 2.7.4.6), encoded by INV104_RS09755.
- CDP + Reduced thioredoxin → dCDP + H2O + Oxidized thioredoxin in the cytosol. Ribonucleoside-Diphosphate Reductase (CDP) (EC 1.17.4.1), encoded by INV104_RS00830 and INV104_RS05890 and INV104_RS05885.
- ATP + dGMP ⇌ ADP + dGDP in the cytosol. Deoxyguanylate Kinase (dGMP:ATP) (EC 2.7.4.12, 2.7.4.13, 2.7.4.8), encoded by INV104_RS08515.
- AMP + dGTP ⇌ ADP + dGDP in the cytosol. adenylate kinase (dGTP), encoded by 869269.3.250_17.peg.
- ATP + dGDP ⇌ ADP + dGTP in the cytosol. Nucleoside-Diphosphate Kinase (ATP:dGDP) (EC 2.7.4.6), encoded by INV104_RS09755.
- ATP + Deoxyuridine → ADP + dUMP + H+ in the cytosol. Deoxyuridine Kinase (ATP:Deoxyuridine) (EC 2.7.1.145, 2.7.1.21), encoded by INV104_RS05155.
- dUMP + 5,10-Methylenetetrahydrofolate → 7,8-Dihydrofolate + dTMP in the cytosol. Thymidylate Synthase (EC 2.1.1.45), encoded by 869269.3.721_20.peg.
- ATP + dTMP → ADP + dTDP in the cytosol. DTMP Kinase (EC 2.7.4.12, 2.7.4.13, 2.7.4.9), encoded by INV104_RS04690.
- AMP + dTTP ⇌ ADP + dTDP in the cytosol. adenylate kinase (dTTP), encoded by 869269.3.250_17.peg.
- ATP + dTDP ⇌ ADP + dTTP in the cytosol. Nucleoside-Diphosphate Kinase (ATP:dTDP) (EC 2.7.4.6), encoded by INV104_RS09755.
- Deoxyuridine + phosphate ⇌ 2-Deoxy-D-ribose 1-phosphate + uracil in the cytosol. Deoxyuridine Phosphorylase (EC 2.4.2.1, 2.4.2.2, 2.4.2.3, 2.4.2.4), encoded by (INV104_RS04020 or INV104_RS04035) or INV104_RS04065.
- ATP + GDP ⇌ ADP + GTP in the cytosol. Nucleoside-Diphosphate Kinase (ATP:GDP) (EC 2.7.4.6), encoded by INV104_RS09755.
- ATP + UDP ⇌ ADP + UTP in the cytosol. Nucleoside-Diphosphate Kinase (ATP:UDP) (EC 2.7.4.6), encoded by 869269.3.2104_16.peg.
- ATP + Ammonium + UTP → ADP + CTP + 2 H+ + phosphate in the cytosol. CTP Synthase (NH3) (EC 6.3.4.2), encoded by INV104_RS02450.
- Cytidine + UTP → CMP + H+ + UDP in the cytosol. UTPcytidine 5-phosphotransferase (EC 2.7.1.48), encoded by INV104_RS06010.
- Reduced thioredoxin + UTP → dUTP + H2O + Oxidized thioredoxin in the cytosol. ribonucleoside-triphosphate reductase (UTP) (EC 1.17.4.2), encoded by INV104_RS01005.
- AMP + dUTP ⇌ ADP + dUDP in the cytosol. adenylate kinase (dUTP), encoded by 869269.3.250_17.peg.
- ATP + dUDP ⇌ ADP + dUTP in the cytosol. Nucleoside-Diphosphate Kinase (ATP:dUDP) (EC 2.7.4.6), encoded by INV104_RS09755.
- AMP + UTP ⇌ ADP + UDP in the cytosol. Uridine triphosphate:AMP phosphotransferase (EC 2.7.4.10), encoded by 869269.3.250_17.peg.
- Adenosine + phosphate ⇌ Adenine + alpha-D-Ribose 1-phosphate in the cytosol. Purine-Nucleoside Phosphorylase (Adenosine) (EC 2.4.2.1), encoded by INV104_RS04035 or INV104_RS04020.
- phosphate + xanthosine ⇌ alpha-D-Ribose 1-phosphate + Xanthine in the cytosol. Purine-Nucleoside Phosphorylase (Xanthosine) (EC 2.4.2.-, 2.4.2.1), encoded by INV104_RS04020 or INV104_RS04035.
- ADP + Reduced thioredoxin → dADP + H2O + Oxidized thioredoxin in the cytosol. Ribonucleoside-Diphosphate Reductase (ADP) (EC 1.17.4.1), encoded by INV104_RS05885 and INV104_RS05890 and INV104_RS00830.
- AMP + dATP ⇌ ADP + dADP in the cytosol. adenylate kinase (dATP), encoded by 869269.3.250_17.peg.
- dATP + GMP ⇌ dADP + GDP in the cytosol. guanylate kinase (GMPdATP) (EC 2.7.4.8), encoded by INV104_RS08515.
- ATP + dADP ⇌ ADP + dATP in the cytosol. Nucleoside-Diphosphate Kinase (ATP:dADP) (EC 2.7.4.6), encoded by INV104_RS09755.
- ATP + dAMP(2-) ⇌ ADP + dADP in the cytosol. ATP:AMP Phosphotransferase Ec:2.7.4.11, encoded by INV104_RS01140.
- GDP + Reduced thioredoxin → dGDP + H2O + Oxidized thioredoxin in the cytosol. Ribonucleoside-Diphosphate Reductase (GDP) (EC 1.17.4.1), encoded by INV104_RS05890 and INV104_RS05885 and INV104_RS00830.
- Reduced thioredoxin + UDP → dUDP + H2O + Oxidized thioredoxin in the cytosol. Ribonucleoside-Diphosphate Reductase (UDP) (EC 1.17.4.1), encoded by INV104_RS00830 and INV104_RS05885 and INV104_RS05890.
- ATP + Reduced thioredoxin → dATP + H2O + Oxidized thioredoxin in the cytosol. ribonucleoside-triphosphate reductase (ATP) (EC 1.17.4.2), encoded by INV104_RS01005.
- GTP + Reduced thioredoxin → dGTP + H2O + Oxidized thioredoxin in the cytosol. ribonucleoside-triphosphate reductase (GTP) (EC 1.17.4.2), encoded by INV104_RS01005.
- ATP + Thymidine → ADP + dTMP + H+ in the cytosol. Thymidine Kinase (ATP:Thymidine) (EC 2.7.1.145, 2.7.1.21), encoded by INV104_RS05155.
- ATP + UMP ⇌ ADP + UDP in the cytosol. UMP Kinase (EC 2.7.4.14, 2.7.4.22, 2.7.4.4), no gene assigned.
- L-aspartate + GTP + IMP → N6-(1,2-Dicarboxyethyl)-AMP + GDP + 2 H+ + phosphate in the cytosol. Adenylosuccinate Synthase (EC 6.3.4.4), encoded by 869269.3.23.peg.
- Cytidine + ITP(3-) → CMP + H+ + IDP(3-) in the cytosol. ITPcytidine 5-phosphotransferase (EC 2.7.4.14), encoded by INV104_RS07860.
- ATP + IDP(3-) ⇌ ADP + ITP(3-) in the cytosol. Nucleoside-Diphosphate Kinase (ATP:IDP) (EC 2.7.4.6), encoded by INV104_RS09755.
- ATP + GMP ⇌ ADP + GDP in the cytosol. Guanylate Kinase (GMP:ATP) (EC 2.7.4.8), encoded by INV104_RS08515.
- GMP + 2 H+ + NADPH → IMP + NADP+ + Ammonium in the cytosol. GMP Reductase (EC 1.7.1.7), encoded by 869269.3.1354.peg.
- H2O + IMP + NAD+ → H+ + NADH + Xanthosine 5-phosphate in the cytosol. IMP Dehydrogenase (EC 1.1.1.205), encoded by 869269.3.1545_19.peg.
- ATP + L-glutamine + H2O + Xanthosine 5-phosphate → AMP + L-glutamate + GMP + 2 H+ + Diphosphate in the cytosol. GMP Synthase (EC 6.3.5.2), encoded by 869269.3.2399_17.peg.

Genes: 869269.3.250_17.peg, INV104_RS01140, INV104_RS05485, INV104_RS04970, 869269.3.23.peg, INV104_RS02450, INV104_RS06010, INV104_RS07860, INV104_RS08515, INV104_RS04690, INV104_RS05155, INV104_RS04020, INV104_RS04035, INV104_RS04065, 869269.3.1354.peg, 869269.3.2399_17.peg, 869269.3.1545_19.peg, INV104_RS09755, 869269.3.2104_16.peg, INV104_RS05885, INV104_RS05890, INV104_RS00830, INV104_RS01005, 869269.3.721_20.peg

Subsystem: Nucleotide interconversion